Pyrimidine metabolism in Homo sapiens
Subsystem of blankName (saracardoso/Metabolic_Models), a genome-scale metabolic model of Homo sapiens. It holds 73 reactions and 75 genes.

reaction | equation | compartment | EC | gene rule | PMID
MAR04030 | ADP + CTP <-> ATP + CDP | mitochondria | 2.7.4.6 | NME1-NME2 or NME3 or NME4 or NME5 or NME7 or NME6 or NME1 or NME2 | 132087
MAR04670 | ADP + dCTP -> ATP + dCDP | cytosol | 2.7.4.6 | NME1-NME2 or NME3 or NME4 or NME5 or NME7 or NME6 or NME1 or NME2 | 11768308, 2546816, 2832402 Closed in the default model.
MAR04512 | ADP + dCDP <-> ATP + dCMP | cytosol | 2.7.4.14 | CMPK1 | 10462544, 11912132
MAR04510 | dCMP + H2O -> deoxycytidine + Pi | cytosol | 3.1.3.5 | ACP3 or NT5C2 or NT5C1A or NT5C3A or NT5C or NT5E or NT5C3B or RBAK or NT5C1B or NT5M or NT5C1B-RDH14 | 11690631, 17405878, 6284244, 7999131 Closed in the default model.
MAR04513 | ATP + deoxycytidine -> ADP + dCMP + H+ | cytosol | 2.7.1.74 | DCK | 12036920, 1657002, 213049, 8399394, 9342341, 9593124
MAR04514 | deoxycytidine + H2O -> deoxyuridine + NH3 | cytosol | 3.5.4.14 | AICDA or CDA | - Closed in the default model.
MAR06623 | deoxyuridine + dGTP -> dGDP + dUMP + H+ | cytosol | 2.7.1.21 | TK1 | 11812127
MAR04642 | dUMP + H2O -> deoxyuridine + Pi | cytosol | 3.1.3.- | NT5C or NT5M | - Closed in the default model.
MAR04644 | 5,10-methylene-THF + dUMP <-> dihydrofolate + dTMP | cytosol | 2.1.1.45 | TYMS | 15375535, 15992031, 34155, 3567221, 8621617
MAR04056 | dTMP + H2O -> Pi + thymidine | cytosol | 3.1.3.5, 3.1.3.35 | ACP3 or NT5C2 or NT5C1A or NT5C3A or NT5C or NT5E or NT5C3B or RBAK or NT5C1B or NT5M or NT5C1B-RDH14 | 14235544, 15262124, 15990964 Closed in the default model.
MAR04485 | 2-deoxy-D-ribose-1-phosphate + thymine <-> Pi + thymidine | cytosol | 2.4.2.1, 2.4.2.4 | TYMP or PNP | 15262124, 15990964
MAR04637 | ADP + dTDP <-> ATP + dTMP | cytosol | 2.7.4.12, 2.7.4.9 | DTYMK | 8845311
MAR04675 | ATP + dUDP -> ADP + dUTP | mitochondria | 2.7.4.6 | NME1-NME2 or NME3 or NME4 or NME5 or NME7 or NME6 or NME1 or NME2 | 132087 Closed in the default model.
MAR04643 | dUTP + H2O -> dUMP + H+ + PPi | mitochondria | 3.6.1.23, 3.6.1.19 | ITPA or DUT | 8631816
MAR06621 | dUTP + H2O + oxidized thioredoxin <-> thioredoxin + UTP | mitochondria | 1.17.4.1 | (RRM2B and TXN2 and RRM1 and RRM2) or (RRM2B and TXN and RRM1 and RRM2) | 6997299, 8483833
MAR02490: Ribonucleoside-Diphosphate Reductase | thioredoxin + UTP <-> dUTP + H2O + oxidized thioredoxin | mitochondria | 1.17.4.1 | - | 6997299, 8483833
MAR06615 | dADP + dTTP -> dATP + dTDP | mitochondria | 2.7.4.6 | NME1-NME2 or NME3 or NME4 or NME5 or NME7 or NME6 or NME1 or NME2 | 3026468 Closed in the default model.
MAR06612 | dADP + dTDP <-> dATP + dTMP | mitochondria | 2.7.4.9 | DTYMK | 8024690
MAR04484 | dTMP + H2O -> Pi + thymidine | mitochondria | 3.1.3.5, 3.1.3.35 | ACP3 or NT5C2 or NT5C1A or NT5C3A or NT5C or NT5E or NT5C3B or RBAK or NT5C1B or NT5M or NT5C1B-RDH14 | 14235544, 15262124, 15990964 Closed in the default model.
MAR08274: DTMP Kinase in Mitochondria | ATP + dTMP -> ADP + dTDP | mitochondria | - | DTYMK | 17403938 Closed in the default model.
MAR06616 | dADP + dTTP -> dATP + dTDP | nucleus | 2.7.4.6 | NME1-NME2 or NME3 or NME4 or NME5 or NME7 or NME6 or NME1 or NME2 | 3026468 Closed in the default model.
MAR03793 | 2-methyl-3-oxopropanoate + alanine -> D-3-amino-isobutanoate + pyruvate | mitochondria | 2.6.1.40 | AGXT2 | 5773299 Closed in the default model.
MAR03931 | H+ + NADPH + oxidized thioredoxin -> NADP+ + thioredoxin | cytosol | 1.8.1.9 | TXNRD2 or TXNRD3 or TXNRD1 | 10462449, 11060283, 15110392
MAR04008 | ADP + UDP <-> ATP + UMP | cytosol | 2.7.4.14, 2.7.4.4 | CMPK1 | 10462544, 11912132, 132087, 7581800, 8867780
MAR03970 | H2O + UMP -> Pi + uridine | cytosol | 3.1.3.5 | NT5C2 or NT5C1A or NT5C3A or NT5C or NT5E or NT5C3B or NT5C1B or NT5M or NT5C1B-RDH14 | - Closed in the default model.
MAR03969 | ITP + uridine -> H+ + IDP + UMP | cytosol | 2.7.1.48 | UCK1 or UCK2 | - Closed in the default model.
MAR04579 | Pi + uridine <-> ribose-1-phosphate + uracil | cytosol | 2.4.2.3 | UPP2 or UPP1 | 8339277
MAR04343 | PRPP + uracil -> PPi + UMP | cytosol | 2.4.2.9 | UPRT | -
MAR04345 | 5,6-Dihydrouracil + NADP+ <-> H+ + NADPH + uracil | cytosol | 1.3.1.2 | DPYD | 15450176, 8429016
MAR05299 | ATP + uridine -> ADP + H+ + UMP | cytosol | 2.7.1.48 | UCK1 or UCK2 or UCKL1 | 11306702, 9923963 Closed in the default model.
MAR05352 | dUTP + uridine -> dUDP + H+ + UMP | cytosol | 2.7.1.48 | UCK1 or UCK2 or UCKL1 | 11306702, 11494055, 64250, 9923963 Closed in the default model.
MAR04034 | 2 ATP + glutamine + H2O + HCO3- -> 2 ADP + carbamoyl-phosphate + glutamate + 2 H+ + Pi | cytosol | 6.3.5.5 | CAD | 2472341, 29209, 8089153 Closed in the default model.
MAR04050 | H+ + N-carbamoyl-L-aspartate + Pi <-> aspartate + carbamoyl-phosphate | cytosol | 2.1.3.2 | CAD | 13319326, 29209
MAR04036 | H+ + orotidine-5-phosphate -> CO2 + UMP | cytosol | 4.1.1.23 | UMPS | 856170, 8631878, 9042911 Closed in the default model.
MAR04059 | H2O + UDP -> H+ + Pi + UMP | endoplasmic reticulum | 3.6.1.5, 3.6.1.6 | ENTPD2 or ENTPD1 or ENTPD3 or CANT1 or ENTPD5 or ENTPD8 or ENTPD4 or ENTPD6 | 10858452
MAR04060 | H2O + UDP -> H+ + Pi + UMP | extracellular | 3.6.1.5, 3.6.1.6 | ENTPD2 or ENTPD1 or ENTPD3 or CANT1 or ENTPD5 or ENTPD8 or ENTPD4 or ENTPD6 | 10858452 Closed in the default model.
MAR04127 | H2O + UDP-glucose -> glucose-1-phosphate + 2 H+ + UMP | cytosol | 3.6.1.8, 3.6.1.9, 3.6.1.45 | ENPP3 or NUDT14 or ENPP1 | 11579996, 11946484, 12429023, 12846830, 1315502, 2822037, 2848456, 3001038, 4403504, 7532398, 7860751, 8001561 Closed in the default model.
MAR04177 | CMP + H2O -> cytidine + Pi | cytosol | 3.1.3.5 | ACP3 or NT5C2 or NT5C1A or NT5C3A or NT5C or NT5E or NT5C3B or RBAK or NT5C1B or NT5M or NT5C1B-RDH14 | 7479738 Closed in the default model.
MAR04182 | cytidine + GTP -> CMP + GDP + H+ | cytosol | 2.7.1.- | FAM20B or FN3KRP or NOL9 or FN3K or FGGY | -
MAR04580 | cytidine + H2O -> NH3 + uridine | cytosol | 3.5.4.5 | AICDA or CDA or APOBEC4 | 17066440, 17560270, 17640070, 17672864, 18306229
MAR04676 | cytidine + dUTP -> CMP + dUDP + H+ | cytosol | 2.7.1.48 | UCK1 or UCK2 or UCKL1 | 11306702, 9923963 Closed in the default model.
MAR04179 | CMP + H2O -> cytidine + Pi | extracellular | 3.1.3.5 | ACP3 or NT5C2 or NT5C1A or NT5C3A or NT5C or NT5E or NT5C3B or RBAK or NT5C1B or NT5M or NT5C1B-RDH14 | 7479738 Closed in the default model.
MAR04192 | CTP + H2O -> CDP + H+ + Pi | extracellular | 3.6.1.5 | ENTPD1 or ENTPD3 or ENTPD8 | 15652174, 16752921, 17095758
MAR04183 | CDP + H2O -> CMP + H+ + Pi | extracellular | 3.6.1.5 | ENTPD1 or ENTPD3 or ENTPD8 | 15652174, 16752921, 17095758 Closed in the default model.
MAR04210 | H+ + PEP + UDP -> pyruvate + UTP | cytosol | 2.7.1.40 | PKM or PKLR | 1009117, 7154942 Closed in the default model.
MAR06627 | dTDP + H+ + PEP <-> dTTP + pyruvate | cytosol | 2.7.1.40 | PKM or PKLR | 8967971, 10585400
MAR06614 | dADP + dTTP -> dATP + dTDP | cytosol | 2.7.4.6 | NME1-NME2 or NME3 or NME4 or NME5 or NME7 or NME6 or NME1 or NME2 | 3026468 Closed in the default model.
MAR04635 | ADP + dTTP -> ATP + dTDP | cytosol | 2.7.4.6 | NME1-NME2 or NME3 or NME4 or NME5 or NME7 or NME6 or NME1 or NME2 | 132087 Closed in the default model.
MAR04006 | ADP + UTP -> ATP + UDP | cytosol | 2.7.4.6 | NME1-NME2 or NME3 or NME4 or NME5 or NME7 or NME6 or NME1 or NME2 | 132087 Closed in the default model.
MAR04032 | ATP + NH3 + UTP -> ADP + CTP + H+ + Pi | cytosol | 6.3.4.2 | CTPS2 or CTPS1 | 10064135, 7695960, 8365402, 932036
MAR04028 | ADP + CTP -> ATP + CDP | cytosol | 2.7.4.6 | NME1-NME2 or NME3 or NME4 or NME5 or NME7 or NME6 or NME1 or NME2 | 132087 Closed in the default model.
MAR04194 | ATP + glutamine + H2O + UTP -> ADP + CTP + glutamate + 2 H+ + Pi | cytosol | 6.3.4.2 | CTPS2 or CTPS1 | 16820675, 932036 Closed in the default model.
MAR04211 | H2O + UTP -> H+ + PPi + UMP | extracellular | 3.6.1.19 | ITPA | 15652174, 16752921, 17095758
MAR04346 | 5,6-Dihydrouracil + H2O -> 3-ureidopropionate + H+ | cytosol | 3.5.2.2 | DPYSL2 or DPYSL3 or DPYS | 2827580 Closed in the default model.
MAR04470 | H+ + NADH + thymine -> dihydrothymine + NAD+ | cytosol | 1.3.1.2 | DPYD | 1260500, 8615641 Closed in the default model.
MAR04736 | dihydrothymine + H2O -> 3-ureidoisobutyrate + H+ | cytosol | 3.5.2.2 | DPYS | 17065093 Closed in the default model.
MAR04819 | 3-ureidoisobutyrate + H+ + H2O -> CO2 + D-3-amino-isobutanoate + NH3 | cytosol | 3.5.1.6 | UPB1 | 10542323, 3678231 Closed in the default model.
MAR00096: Beta-Ureidopropionase (D-3-Amino-Isobutanoate Forming) | 3-ureidoisobutyrate + 2 H+ + H2O -> CO2 + D-3-amino-isobutanoate + NH4+ | cytosol | 3.5.1.6 | UPB1 | 11508704, 5773299 Closed in the default model.
MAR04471 | H+ + NADH + thymine -> dihydrothymine + NAD+ | mitochondria | 1.3.1.2 | DPYD | 1260500, 8615641 Closed in the default model.
MAR04472 | H+ + NADPH + thymine -> dihydrothymine + NADP+ | cytosol | 1.3.1.2 | DPYD | 15450176 Closed in the default model.
MAR04577 | orotidine-5-phosphate + PPi -> orotate + PRPP | cytosol | 2.4.2.10 | UMPS | 6338005 Closed in the default model.
MAR04575 | (S)-dihydroorotate [cytosol] + ubiquinone [mitochondria] <-> orotate [cytosol] + ubiquinol [mitochondria] | several | 1.3.5.2, 1.3.1.14 | DHODH | 184741, 199900, 216313, 2540819, 3733756, 6186531, 7196415, 8925840, 9179295
MAR04608 | (S)-dihydroorotate + H2O <-> H+ + N-carbamoyl-L-aspartate | cytosol | 3.5.2.3 | CAD | 2903106, 4831620
MAR04672 | dCTP + H2O -> dUTP + NH3 | cytosol | 3.5.4.13 | - | - Closed in the default model.
MAR04673 | ADP + dUTP -> ATP + dUDP | cytosol | 2.7.4.6 | NME1-NME2 or NME3 or NME4 or NME5 or NME7 or NME6 or NME1 or NME2 | 132087 Closed in the default model.
MAR11398: DUTP Diphosphatase | dUTP + H2O -> dUMP + H+ + PPi | cytosol | - | - | - Closed in the default model.
MAR06622 | thioredoxin + UTP -> dUTP + H2O + oxidized thioredoxin | nucleus | 1.17.4.1 | (RRM2B and TXN2 and RRM1 and RRM2) or (RRM2B and TXN and RRM1 and RRM2) | 6997299, 8483833
MAR06624 | deoxyuridine + dGTP -> dGDP + dUMP + H+ | mitochondria | 2.7.1.21 | TK2 | 11812127
MAR08072 | 2-deoxy-D-ribose-1-phosphate + H2O -> deoxyribose + Pi | cytosol | - | - | - Closed in the default model.
MAR08637 | cytosine + H2O -> NH3 + uracil | cytosol | - | - | -
MAR02120: 2-Deoxyguanosine 5-Triphosphate Pyrophosphohydrolase | H2O + dGTP <-> H+ + PPi + dGMP | extracellular | 3.6.1.19 | ITPA | 15652174, 16752921, 17095758
MAR02125: DTTP Nucleotidohydrolase | H2O + dTTP -> H+ + Pi + dTDP | extracellular | 3.6.1.39 | ENTPD1 or ENTPD3 or ENTPD8 | 1320895, 6097526, 6297538 Closed in the default model.
MAR02124: DTDP Diphosphohydrolase | H2O + dTDP -> H+ + Pi + dTMP | extracellular | 3.6.1.5 | ENTPD1 or ENTPD3 or ENTPD8 | 15652174, 16752921, 17095758 Closed in the default model.